Organism: Saccharomyces cerevisiae
Category: Metabolite Pathway / Metabolic

Summary:
The biosynthesis of cardiolipin (CL) begins in the endoplasmic reticulum. Glycerone phosphate interacts with an NADPH resulting in the release of NADP and glycerol 3-phosphate. Glycerol 3-phosphate reacts with glycerol-3-phosphate O-acyltransferase resulting in the release of 1-acyl-sn-glycerol 3-phosphate (lysophosphatidic acid or LysoPA). The resulting compound reacts with an acyl-CoA via lysophosphatidate acyltransferase, resulting in the release of a phosphatidic acid (PA or 1,2-diacyl-sn-glycerol 3-phosphate). Phosphatidic acid is transported to the mitochondrial outer membrane. Once in, it gets transported into the mitochondrial inner membrane. The phosphatidic acid reacts with cytidine triphosphate through a phosphatidate cytidyltransferase resulting in the release of a CDP-diacylglycerol (CDP-DG). The resulting compound reacts with a glycerol 3-phosphate through a CDP-diacylglycerol-glycerol-3-phosphate 3-phosphatidyltransferase resulting in the release of cytidine monophosphate and phosphatidylglycerophosphate (PGP). PGP reacts with phosphatidylglycerophosphatase GEP4 resulting in the release of phosphatidylglycerol (PG). PG reacts with a CDP-DG through a cardiolipin synthase resulting in the release of CL and cytidine monophosphate. Cardiolipin remodelling begins with the removal of an acyl chain to form 1-monolysocardiolipin (1-MLCL) via the lipase Cld1p. This is followed by the enzyme Taz1p transferring an acyl chain from a phospholipid (e.g. phosphatidylcholine) to reform cardiolipin.

Steps:
1. Hydrogen Ion + Glycerone phosphate + NADPH => NADP + Glycerol 3-phosphate
2. (2E)-Hexadecenoyl-CoA + Glycerol 3-phosphate => Coenzyme A + 1-palmitoylglycerol 3-phosphate; catalyst: Glycerol-3-phosphate O-acyltransferase (GPT2, SCT1)
3. Palmityl-CoA + 1-palmitoylglycerol 3-phosphate => Coenzyme A + PA(12:0/12:0); catalyst: oleoyl-CoA: lysophosphatidate acyltransferase (LOA1, ALE1, TGL4, SLC1, TGL5)
4. Transport: PA(12:0/12:0) [Endoplasmic Reticulum] => PA(12:0/12:0) [Mitochondrial Outer Membrane]; transporter: ERMES COMPLEX (MMM1, MDM12, MDM10, MDM34)
5. Transport: PA(12:0/12:0) [Mitochondrial Outer Membrane] => PA(12:0/12:0) [Inner Membrane]; transporter: Ups1/Mdm35p heterodimer (UPS1, MDM35)
6. Cytidine triphosphate + Hydrogen Ion + PA(12:0/12:0) => CDP-DG(12:0/12:0) + Pyrophosphate; catalyst: Phosphatidate cytidylyltransferase (CDS1, TAM41); EC 2.7.7.41
7. CDP-DG(12:0/12:0) + Glycerol 3-phosphate => Cytidine monophosphate + PGP(12:0/12:0) + Hydrogen Ion; catalyst: CDP-diacylglycerol--glycerol-3-phosphate 3-phosphatidyltransferase (PGS1); EC 2.7.8.5
8. Water + PGP(12:0/12:0) => PG(12:0/12:0) + Phosphate; catalyst: Phosphatidylglycerophosphatase GEP4, mitochondrial (GEP4); EC 3.1.3.27
9. CDP-DG(20:0/20:1(11Z)) + PG(12:0/12:0) => Cytidine monophosphate + Hydrogen Ion + CL(12:0/12:0/20:0/20:1(11Z)); catalyst: Cardiolipin synthase (CMP-forming) (CRD1); EC 2.7.8.41
10. CL(12:0/12:0/20:0/20:1(11Z)) => CL(12:0/12:0/20:0/20:1(11Z)) (the change is not specified)
11. CL(12:0/12:0/20:0/20:1(11Z)) => 1-MLCL(0:0/12:0/12:0/20:0); catalyst: lipase Cldp1 (CENPK1137D_3078)
12. 1-MLCL(0:0/12:0/12:0/20:0) => 2-MLCL(12:0/12:0/20:0/0:0)
13. 2-MLCL(12:0/12:0/20:0/0:0) => 2-MLCL(12:0/12:0/20:0/0:0) (the change is not specified)
14. 2-MLCL(12:0/12:0/20:0/0:0) => CL(12:0/12:0/20:0/20:1(11Z)); catalyst: transacylase Taz1p (CENPK1137D_1833)

Proteins:
Glycerol-3-phosphate O-acyltransferase 2 (GPT2, P36148); Glycerol-3-phosphate O-acyltransferase 1 (SCT1, P32784); acyl-CoA:lyso-phospholipid acyltransferase (ALE1, Q08548); Probable 1-acyl-sn-glycerol-3-phosphate acyltransferase (SLC1, P33333); Lipase 4 (TGL4, P36165); Lysophosphatidic acid:oleoyl-CoA acyltransferase 1 (LOA1, Q06508); Lipase 5 (TGL5, Q12043); CDP-diacylglycerol--glycerol-3-phosphate 3-phosphatidyltransferase (PGS1, P25578); Phosphatidate cytidylyltransferase, mitochondrial (TAM41, P53230); Phosphatidylglycerophosphatase GEP4, mitochondrial (GEP4, P38812); Protein UPS1, mitochondrial (UPS1, Q05776); Mitochondrial distribution and morphology protein 34 (MDM34, P53083); Phosphatidate cytidylyltransferase (CDS1, P38221); Mitochondrial distribution and morphology protein 35 (MDM35, O60200); Maintenance of mitochondrial morphology protein 1 (MMM1, P41800); Mitochondrial distribution and morphology protein 10 (MDM10, P18409); Mitochondrial distribution and morphology protein 12 (MDM12, Q92328); Cardiolipin synthase (CMP-forming) (CRD1, Q07560); lipase Cldp1 (CENPK1137D_3078, N1P9W4); transacylase Taz1p (CENPK1137D_1833, N1NWI7)

Metabolites:
(2E)-Hexadecenoyl-CoA; 1-MLCL(0:0/12:0/12:0/20:0); 1-palmitoylglycerol 3-phosphate; 2-MLCL(12:0/12:0/20:0/0:0); CDP-DG(12:0/12:0); CDP-DG(20:0/20:1(11Z)); CL(12:0/12:0/20:0/20:1(11Z)); Coenzyme A; Cytidine monophosphate; Cytidine triphosphate; Glycerol 3-phosphate; Glycerone phosphate; Hydrogen Ion; NADP; NADPH; PA(12:0/12:0); PG(12:0/12:0); PGP(12:0/12:0); Palmityl-CoA; Phosphate; Pyrophosphate; Water

References:
PMID 8196651, PMID 7961476, PMID 15210723, PMID 7476212, PMID 8789261, PMID 9169874, PMID 11544256, PMID 8196765, PMID 24374639, PMID 7608137, PMID 1332308, PMID 8972579, PMID 8203164

Pathway: Cardiolipin Biosynthesis CL(12:0/12:0/20:0/20:1(11Z)) (SMP0005254, PW006052)